# Fatty acid degradation - Alteromonas mediterranea U4
KEGG pathway amal00071
Organism: Alteromonas mediterranea U4 (Prokaryotes > Bacteria > other Gammaproteobacteria > Alteromonas)
Derived from the reference map by orthology, which does not show that the pathway is active here.
Class: Metabolism > Lipid metabolism

## beta-Oxidation (module M00087, complete in this genome)
1. Palmitoyl-CoA => trans-Hexadec-2-enoyl-CoA. Palmitoyl-CoA + FAD <=> trans-Hexadec-2-enoyl-CoA + FADH2 (R01279, EC 1.3.8.7, 1.3.99.-). Catalysed by acyl-CoA dehydrogenase: I607_00560, I607_11085; acyl-CoA dehydrogenase: fadE (I607_10615), I607_13455.
2. trans-Hexadec-2-enoyl-CoA <=> (S)-3-Hydroxyhexadecanoyl-CoA. (S)-3-Hydroxyhexadecanoyl-CoA <=> trans-Hexadec-2-enoyl-CoA + H2O (R04738, EC 4.2.1.17). Catalysed by 3-hydroxyacyl-CoA dehydrogenase / enoyl-CoA hydratase / 3-hydroxybutyryl-CoA epimerase: fadJ (I607_05950).
3. (S)-3-Hydroxyhexadecanoyl-CoA <=> 3-Oxopalmitoyl-CoA. (S)-3-Hydroxyhexadecanoyl-CoA + NAD+ <=> 3-Oxopalmitoyl-CoA + NADH + H+ (R04737, EC 1.1.1.35). Catalysed by 3-hydroxyacyl-CoA dehydrogenase / enoyl-CoA hydratase / 3-hydroxybutyryl-CoA epimerase: fadJ; 3-hydroxyacyl-CoA dehydrogenase: I607_08095.
4. 3-Oxopalmitoyl-CoA <=> Tetradecanoyl-CoA + Acetyl-CoA. Tetradecanoyl-CoA + Acetyl-CoA <=> CoA + 3-Oxopalmitoyl-CoA (R03991, EC 2.3.1.16). Catalysed by acetyl-CoA acyltransferase: fadI (I607_05945), I607_08100.
5. Tetradecanoyl-CoA => trans-Tetradec-2-enoyl-CoA. Tetradecanoyl-CoA + FAD <=> trans-Tetradec-2-enoyl-CoA + FADH2 (R03990, EC 1.3.8.7, 1.3.99.-). Catalysed by acyl-CoA dehydrogenase: I607_00560, I607_11085; acyl-CoA dehydrogenase: fadE, I607_13455.
6. trans-Tetradec-2-enoyl-CoA <=> (S)-3-Hydroxytetradecanoyl-CoA. (S)-3-Hydroxytetradecanoyl-CoA <=> trans-Tetradec-2-enoyl-CoA + H2O (R04740, EC 4.2.1.17). Catalysed by 3-hydroxyacyl-CoA dehydrogenase / enoyl-CoA hydratase / 3-hydroxybutyryl-CoA epimerase: fadJ.
7. (S)-3-Hydroxytetradecanoyl-CoA <=> 3-Oxotetradecanoyl-CoA. (S)-3-Hydroxytetradecanoyl-CoA + NAD+ <=> 3-Oxotetradecanoyl-CoA + NADH (R04739, EC 1.1.1.35). Catalysed by 3-hydroxyacyl-CoA dehydrogenase / enoyl-CoA hydratase / 3-hydroxybutyryl-CoA epimerase: fadJ; 3-hydroxyacyl-CoA dehydrogenase: I607_08095.
8. 3-Oxotetradecanoyl-CoA <=> Lauroyl-CoA + Acetyl-CoA. Lauroyl-CoA + Acetyl-CoA <=> CoA + 3-Oxotetradecanoyl-CoA (R03858, EC 2.3.1.16). Catalysed by acetyl-CoA acyltransferase: fadI, I607_08100.
9. Lauroyl-CoA => 2-trans-Dodecenoyl-CoA. Lauroyl-CoA + FAD <=> 2-trans-Dodecenoyl-CoA + FADH2 (R03857, EC 1.3.8.7, 1.3.99.-). Catalysed by acyl-CoA dehydrogenase: I607_00560, I607_11085; acyl-CoA dehydrogenase: fadE, I607_13455.
10. 2-trans-Dodecenoyl-CoA <=> (S)-3-Hydroxydodecanoyl-CoA. (S)-3-Hydroxydodecanoyl-CoA <=> 2-trans-Dodecenoyl-CoA + H2O (R04170, EC 4.2.1.17). Catalysed by 3-hydroxyacyl-CoA dehydrogenase / enoyl-CoA hydratase / 3-hydroxybutyryl-CoA epimerase: fadJ.
11. (S)-3-Hydroxydodecanoyl-CoA <=> 3-Oxododecanoyl-CoA. (S)-3-Hydroxydodecanoyl-CoA + NAD+ <=> 3-Oxododecanoyl-CoA + NADH + H+ (R04741, EC 1.1.1.35). Catalysed by 3-hydroxyacyl-CoA dehydrogenase / enoyl-CoA hydratase / 3-hydroxybutyryl-CoA epimerase: fadJ; 3-hydroxyacyl-CoA dehydrogenase: I607_08095.
12. 3-Oxododecanoyl-CoA <=> Decanoyl-CoA + Acetyl-CoA. Decanoyl-CoA + Acetyl-CoA <=> CoA + 3-Oxododecanoyl-CoA (R04742, EC 2.3.1.16). Catalysed by acetyl-CoA acyltransferase: fadI, I607_08100.
13. Decanoyl-CoA => trans-Dec-2-enoyl-CoA. Decanoyl-CoA + FAD <=> trans-Dec-2-enoyl-CoA + FADH2 (R04754, EC 1.3.8.7, 1.3.99.-). Catalysed by acyl-CoA dehydrogenase: I607_00560, I607_11085; acyl-CoA dehydrogenase: fadE, I607_13455.
14. trans-Dec-2-enoyl-CoA <=> (S)-Hydroxydecanoyl-CoA. (S)-Hydroxydecanoyl-CoA <=> trans-Dec-2-enoyl-CoA + H2O (R04744, EC 4.2.1.17). Catalysed by 3-hydroxyacyl-CoA dehydrogenase / enoyl-CoA hydratase / 3-hydroxybutyryl-CoA epimerase: fadJ.
15. (S)-Hydroxydecanoyl-CoA <=> 3-Oxodecanoyl-CoA. (S)-Hydroxydecanoyl-CoA + NAD+ <=> 3-Oxodecanoyl-CoA + NADH + H+ (R04743, EC 1.1.1.35). Catalysed by 3-hydroxyacyl-CoA dehydrogenase: I607_08095.
16. 3-Oxodecanoyl-CoA <=> Octanoyl-CoA + Acetyl-CoA. Octanoyl-CoA + Acetyl-CoA <=> CoA + 3-Oxodecanoyl-CoA (R03778, EC 2.3.1.16). Catalysed by acetyl-CoA acyltransferase: fadI, I607_08100.
17. Octanoyl-CoA => trans-Oct-2-enoyl-CoA. Octanoyl-CoA + FAD <=> trans-Oct-2-enoyl-CoA + FADH2 (R03777, EC 1.3.8.7, 1.3.99.-). Catalysed by acyl-CoA dehydrogenase: I607_00560, I607_11085; acyl-CoA dehydrogenase: fadE, I607_13455.
18. trans-Oct-2-enoyl-CoA <=> (S)-3-Hydroxyoctanoyl-CoA. (S)-3-Hydroxyoctanoyl-CoA <=> trans-Oct-2-enoyl-CoA + H2O (R04746, EC 4.2.1.17). Catalysed by 3-hydroxyacyl-CoA dehydrogenase / enoyl-CoA hydratase / 3-hydroxybutyryl-CoA epimerase: fadJ.
19. (S)-3-Hydroxyoctanoyl-CoA <=> 3-Oxooctanoyl-CoA. (S)-3-Hydroxyoctanoyl-CoA + NAD+ <=> 3-Oxooctanoyl-CoA + NADH + H+ (R04745, EC 1.1.1.35). Catalysed by 3-hydroxyacyl-CoA dehydrogenase / enoyl-CoA hydratase / 3-hydroxybutyryl-CoA epimerase: fadJ; 3-hydroxyacyl-CoA dehydrogenase: I607_08095.
20. 3-Oxooctanoyl-CoA <=> Hexanoyl-CoA + Acetyl-CoA. Hexanoyl-CoA + Acetyl-CoA <=> CoA + 3-Oxooctanoyl-CoA (R04747, EC 2.3.1.16). Catalysed by acetyl-CoA acyltransferase: fadI, I607_08100.
21. Hexanoyl-CoA => trans-Hex-2-enoyl-CoA. Hexanoyl-CoA + FAD <=> trans-Hex-2-enoyl-CoA + FADH2 (R04751, EC 1.3.8.7, 1.3.99.-). Catalysed by acyl-CoA dehydrogenase: I607_00560, I607_11085; acyl-CoA dehydrogenase: fadE, I607_13455.
22. trans-Hex-2-enoyl-CoA <=> (S)-Hydroxyhexanoyl-CoA. (S)-Hydroxyhexanoyl-CoA <=> trans-Hex-2-enoyl-CoA + H2O (R04749, EC 4.2.1.17). Catalysed by 3-hydroxyacyl-CoA dehydrogenase / enoyl-CoA hydratase / 3-hydroxybutyryl-CoA epimerase: fadJ.
23. (S)-Hydroxyhexanoyl-CoA <=> 3-Oxohexanoyl-CoA. (S)-Hydroxyhexanoyl-CoA + NAD+ <=> 3-Oxohexanoyl-CoA + NADH + H+ (R04748, EC 1.1.1.35). Catalysed by 3-hydroxyacyl-CoA dehydrogenase / enoyl-CoA hydratase / 3-hydroxybutyryl-CoA epimerase: fadJ; 3-hydroxyacyl-CoA dehydrogenase: I607_08095.
24. 3-Oxohexanoyl-CoA <=> Butanoyl-CoA + Acetyl-CoA. Acetyl-CoA + Butanoyl-CoA <=> CoA + 3-Oxohexanoyl-CoA (R01177, EC 2.3.1.16, 2.3.1.9). Catalysed by acetyl-CoA C-acetyltransferase: I607_07760, I607_08100; acetyl-CoA acyltransferase: fadI, I607_08100.
25. Butanoyl-CoA => Crotonoyl-CoA. Butanoyl-CoA + FAD <=> FADH2 + Crotonoyl-CoA (R01175, EC 1.3.8.7, 1.3.99.-). Catalysed by acyl-CoA dehydrogenase: I607_00560, I607_11085; acyl-CoA dehydrogenase: fadE, I607_13455.
26. Crotonoyl-CoA <=> (S)-3-Hydroxybutanoyl-CoA. (S)-3-Hydroxybutanoyl-CoA <=> Crotonoyl-CoA + H2O (R03026, EC 4.2.1.17). Catalysed by 3-hydroxyacyl-CoA dehydrogenase / enoyl-CoA hydratase / 3-hydroxybutyryl-CoA epimerase: fadJ.
27. (S)-3-Hydroxybutanoyl-CoA <=> Acetoacetyl-CoA. (S)-3-Hydroxybutanoyl-CoA + NAD+ <=> Acetoacetyl-CoA + NADH + H+ (R01975, EC 1.1.1.35). Catalysed by 3-hydroxyacyl-CoA dehydrogenase / enoyl-CoA hydratase / 3-hydroxybutyryl-CoA epimerase: fadJ; 3-hydroxyacyl-CoA dehydrogenase: I607_08095.
28. Acetoacetyl-CoA <=> Acetyl-CoA. 2 Acetyl-CoA <=> CoA + Acetoacetyl-CoA (R00238, EC 2.3.1.16, 2.3.1.9). Catalysed by acetyl-CoA C-acetyltransferase: I607_07760, I607_08100; acetyl-CoA acyltransferase: fadI, I607_08100.

## Further reactions
- Hexadecanoic acid <=> Palmitoyl-CoA. ATP + Hexadecanoic acid + CoA <=> AMP + Palmitoyl-CoA + Diphosphate (R01280, EC 6.2.1.3). Catalysed by long-chain-fatty-acid---CoA ligase: I607_03505, I607_11265, I607_11975, I607_12215.
- (S)-3-Hydroxybutanoyl-CoA <=> (R)-3-Hydroxybutanoyl-CoA (R03276, EC 5.1.2.3). Catalysed by 3-hydroxyacyl-CoA dehydrogenase / enoyl-CoA hydratase / 3-hydroxybutyryl-CoA epimerase: fadJ.
- Primary alcohol <=> Aldehyde. Primary alcohol + NAD+ <=> Aldehyde + NADH + H+ (R00623, EC 1.1.1.1). Catalysed by S-(hydroxymethyl)glutathione dehydrogenase / alcohol dehydrogenase: I607_14735.
- Aldehyde <=> Fatty acid. Aldehyde + NAD+ + H2O <=> Fatty acid + NADH + H+ (R00631, EC 1.2.1.3). Catalysed by aldehyde dehydrogenase (NAD+): I607_02635.

## Modules complete in this genome
- beta-Oxidation, acyl-CoA synthesis (M00086)
- beta-Oxidation (M00087)
